AGORA2 Campylobacter jejuni jejuni M1: NAD metabolism
Organism: Campylobacter jejuni jejuni M1
9 reactions and 6 genes.

1. NAD Kinase (NADK), EC 2.7.1.23
   ATP + NAD+ -> ADP + H+ + NADP+  (cytosol)
   Genes: 645464.7.peg.609

2. NAD kinase (dTTP) (NADK2), EC 2.7.1.23
   dTTP + NAD+ -> dTDP + H+ + NADP+  (cytosol)
   Genes: 645464.7.peg.609

3. nicotinamide-nucleotide amidase (NMNDA), EC 3.5.1.42
   H2O + NMN -> Ammonium + Nicotinate D-ribonucleotide  (cytosol)
   Genes: 645464.7.peg.254

4. Nicotinate-Nucleotide Adenylyltransferase (NNATr), EC 2.7.7.1, 2.7.7.18
   ATP + H+ + Nicotinate D-ribonucleotide -> Deamino-NAD+ + Diphosphate  (cytosol)
   Genes: 645464.3.1349_4.peg

5. NAD synthase (nh3) (NADS1), EC 6.3.1.5, 6.3.5.1
   ATP + Deamino-NAD+ + Ammonium -> AMP + H+ + NAD+ + Diphosphate  (cytosol)
   Genes: 645464.3.781.peg

6. Nicotinate-nucleotide dimethylbenzimidazole phosphoribosyltransferase (NNDMBRT), EC 2.4.2.21
   5,6-Dimethylbenzimidazole + Nicotinate D-ribonucleotide -> N1-(5-Phospho-alpha-D-ribosyl)-5,6-dimethylbenzimidazole + H+ + Nicotinate  (cytosol)

7. NAPRTase (NAPRT), EC 2.4.2.11
   H+ + Nicotinate + 5-Phospho-alpha-D-ribose 1-diphosphate -> Nicotinate D-ribonucleotide + Diphosphate  (cytosol)
   Genes: 645464.7.peg.212

8. Nicotinate D-Ribonucleotide:Pyrophosphate Phosphoribosyltransferase (r0391), EC 2.4.2.11
   Nicotinate D-ribonucleotide + Diphosphate <-> H+ + Nicotinate + 5-Phospho-alpha-D-ribose 1-diphosphate  (cytosol)

9. nicotinamidase (NNAM), EC 3.5.1.19
   H2O + Nicotinamide -> Nicotinate + Ammonium  (cytosol)
   Genes: 645464.7.peg.116